Organism: Escherichia coli
Category: Metabolite Pathway / Metabolic

Description:
Phospholipids are membrane components in E. coli. The major phospholipids of E. coli are phosphatidylethanolamine, phosphatidylglycerol, and cardiolipin. All phospholipids contain sn-glycerol-3-phosphate esterified with fatty acids at the sn-1 and sn-2 positions. The reaction starts from a glycerone phosphate (dihydroxyacetone phosphate) produced in glycolysis. The glycerone phosphate is transformed into an sn-glycerol 3-phosphate (glycerol 3 phosphate) by NADPH-driven glycerol-3-phosphate dehydrogenase. sn-Glycerol 3-phosphate is transformed to a 1-acyl-sn-glycerol 3-phosphate (lysophosphatidic acid). This can be achieved by an sn-glycerol-3-phosphate acyltransferase that interacts either with a long-chain acyl-CoA or with an acyl-[acp]. The 1-acyl-sn-glycerol 3-phosphate is transformed into a 1,2-diacyl-sn-glycerol 3-phosphate (phosphatidic acid) through a 1-acylglycerol-3-phosphate O-acyltransferase. This compound is then converted into a CPD-diacylglycerol through a CTP phosphatidate cytididyltransferase. CPD-diacylglycerol can be transformed either into an L-1-phosphatidylserine or an L-1-phosphatidylglycerol-phosphate through a phosphatidylserine synthase or a phosphatidylglycerophosphate synthase, respectively. The L-1-phosphatidylserine transforms into L-1-phosphatidylethanolamine through a phosphatidylserine decarboxylase. On the other hand, L-1-phosphatidylglycerol-phosphate gets transformed into an L-1-phosphatidyl-glycerol through a phosphatidylglycerophosphatase. These 2 products combine to produce a cardiolipin and an ethanolamine. The L-1 phosphatidyl-glycerol can also interact with cardiolipin synthase resulting in a glycerol and a cardiolipin.

Reactions:
1. Dihydroxyacetone phosphate + Hydrogen Ion + NADPH => NADP + Glycerol 3-phosphate; enzyme: glycerol-3-phosphate dehydrogenase (aerobic) (gpsA); EC 1.1.1.94
2. Acyl carrier protein (acpP) + Glycerol 3-phosphate => Acyl carrier protein (acpP) + LPA(18:1(9Z)/0:0); enzyme: Glycerol-3-phosphate acyltransferase (plsB)
3. LPA(18:1(9Z)/0:0) + Stearoyl-CoA => Coenzyme A + DG(19:1(9Z)/18:1(9Z)/0:0); enzyme: 1-acyl-sn-glycerol-3-phosphate acyltransferase (plsC)
4. Cytidine triphosphate + Hydrogen Ion + DG(19:1(9Z)/18:1(9Z)/0:0) => CDP-DG(19:1(9Z)/18:1(9Z)) + Pyrophosphate; enzyme: Phosphatidate cytidylyltransferase (cdsA)
5. CDP-DG(19:1(9Z)/18:1(9Z)) + Glycerol 3-phosphate => Cytidine monophosphate + Hydrogen Ion + PGP(18:1(9Z)/18:1(9Z)); enzyme: CDP-diacylglycerol--glycerol-3-phosphate 3-phosphatidyltransferase (pgsA)
6. CDP-DG(19:1(9Z)/18:1(9Z)) + L-Serine => Cytidine monophosphate + Hydrogen Ion + PS(19:iso/18:1(9Z)); enzyme: CDP-diacylglycerol--serine O-phosphatidyltransferase (pssA)
7. Acyl carrier protein (acpP) + LPA(18:1(9Z)/0:0) => Acyl carrier protein (acpP) + DG(19:1(9Z)/18:1(9Z)/0:0); enzyme: 1-acyl-sn-glycerol-3-phosphate acyltransferase (plsC)
8. Octadecenoyl-CoA (N-C18:1CoA) + Glycerol 3-phosphate => Coenzyme A + LPA(18:1(9Z)/0:0); enzyme: Glycerol-3-phosphate acyltransferase (plsB)
9. Hydrogen ion + PS(14:0/19:iso) => PE(14:0/19:iso) + Carbon dioxide; enzyme: Phosphatidylserine decarboxylase proenzyme (psd)
10. PE(14:0/19:iso) + PG(17:0/17:0) => Ethanolamine + CL(19:0cycv8c/17:0cycw7c/17:0cycw7c/14:0); enzyme: cardiolipin synthase c (clsC)

Linked pathways:
glycolysis and pyruvate dehydrogenase (SMP00807)

Proteins:
1-acyl-sn-glycerol-3-phosphate acyltransferase (plsC, P26647); Glycerol-3-phosphate dehydrogenase [NAD(P)+] (gpsA, P0A6S7); CDP-diacylglycerol--serine O-phosphatidyltransferase (pssA, P23830); Acyl carrier protein (acpP, P0A6A8); Glycerol-3-phosphate acyltransferase (plsB, P0A7A7); CDP-diacylglycerol--glycerol-3-phosphate 3-phosphatidyltransferase (pgsA, P0ABF8); cardiolipin synthase c (clsC, P75919); Phosphatidate cytidylyltransferase (cdsA, P0ABG1); Phosphatidylserine decarboxylase proenzyme (psd, P0A8K1)

Metabolites:
CDP-DG(19:1(9Z)/18:1(9Z)); CL(19:0cycv8c/17:0cycw7c/17:0cycw7c/14:0); Carbon dioxide; Coenzyme A; Cytidine monophosphate; Cytidine triphosphate; DG(19:1(9Z)/18:1(9Z)/0:0); Dihydroxyacetone phosphate; Ethanolamine; Glycerol 3-phosphate; Hydrogen Ion; Hydrogen ion; L-Serine; LPA(18:1(9Z)/0:0); NADP; NADPH; Octadecenoyl-CoA (N-C18:1CoA); PE(14:0/19:iso); PG(17:0/17:0); PGP(18:1(9Z)/18:1(9Z)); PS(14:0/19:iso); PS(19:iso/18:1(9Z)); Pyrophosphate; Stearoyl-CoA

References:
PMID 26443744, PMID 8041620, PMID 9278503, PMID 16738553, PMID 10074094, PMID 6251087, PMID 6997313, PMID 1557036, PMID 2995358, PMID 2002065, PMID 9205837, PMID 3042771, PMID 7610040, PMID 3003065, PMID 8195097, PMID 9097040, PMID 2846511, PMID 8940025

Pathway: Phospholipid Biosynthesis CL(19:0cycw7/17:0cycw7/17:0cycw7/14:0) (SMP0001421, PW001405)